Galactose metabolism in Bradyrhizobium japonicum USDA 6
Subsystem of AGORA2 Bradyrhizobium japonicum USDA 6, a genome-scale metabolic model of Bradyrhizobium japonicum USDA 6, version 2.01. It holds 8 reactions and 15 genes.

1. 2-dehydro-3-deoxygalactonokinase (DDGALK), EC 2.7.1.58
   2-Dehydro-3-deoxy-D-galactonate + ATP => 2-Dehydro-3-deoxy-D-galactonate 6-phosphate + ADP + H+  (cytosol)
   Genes: g.23376.CDS.2193

2. 2-dehydro-3-deoxy-6-phosphogalactonate aldolase (DDPGALA), EC 4.1.2.21
   2-Dehydro-3-deoxy-D-galactonate 6-phosphate <=> Glyceraldehyde 3-phosphate + Pyruvate  (cytosol)
   Genes: g.23376.CDS.2067 or g.23376.CDS.6459

3. Tagatose-bisphosphate aldolase (TGBPA), EC 4.1.2.40
   D-Tagatose 1,6-biphosphate <=> Dihydroxyacetone phosphate + Glyceraldehyde 3-phosphate  (cytosol)
   Genes: g.23376.CDS.1753

4. b-galactosidase (LACZ), EC 3.2.1.23
   H2O + Lactose => D-Galactose + D-glucose  (cytosol)
   Genes: (g.23376.CDS.1125 or g.23376.CDS.3427) or (g.23376.CDS.3427 or g.23376.CDS.1125)

5. Galactokinase (GALK), EC 2.7.1.6
   ATP + D-Galactose => ADP + D-galactopyranose 1-phosphate + H+  (cytosol)

6. UDPglucose-Hexose-1-Phosphate Uridylyltransferase (UGLT), EC 2.7.7.12
   D-galactopyranose 1-phosphate + UDPglucose <=> D-Glucose 1-phosphate + UDP-D-galactose(2-)  (cytosol)

7. UTP-Glucose-1-Phosphate Uridylyltransferase (GALU), EC 2.7.7.9
   D-Glucose 1-phosphate + H+ + UTP <=> Diphosphate + UDPglucose  (cytosol)
   Genes: g.23376.CDS.8679

8. UDPglucose 4-Epimerase (UDPG4E), EC 5.1.3.2
   UDPglucose <=> UDP-D-galactose(2-)  (cytosol)
   Genes: g.23376.CDS.6281 or g.23376.CDS.49 or g.23376.CDS.7245 or g.23376.CDS.3789 or g.23376.CDS.1601 or g.23376.CDS.7048 or g.23376.CDS.2960 or g.23376.CDS.3004